2015_07_28_model (marichards/methanococcus): Pentose Phosphate Pathway
Organism: an organism or community that the file does not name
4 reactions and 4 genes.

reaction | equation | compartment | EC | gene rule | PMID
rxn01200_c0: Sedoheptulose-7-phosphate:D-glyceraldehyde-3-phosphate | Sedoheptulose7-phosphate + Glyceraldehyde3-phosphate ⇌ D-Xylulose5-phosphate + ribose-5-phosphate | cytosol | 2.2.1.1 | mmp1113 or mmp1115 | -
rxn01116_c0: D-Ribulose-5-phosphate 3-epimerase | D-Ribulose5-phosphate ⇌ D-Xylulose5-phosphate | cytosol | 5.1.3.1 | mmp1114 | -
rxn00785_c0: D-Fructose 6-phosphate:D-glyceraldehyde-3-phosphate glycolaldehyde | D-fructose-6-phosphate + Glyceraldehyde3-phosphate ⇌ D-Xylulose5-phosphate + D-Erythrose4-phosphate | cytosol | 2.2.1.1 | mmp1113 or mmp1115 | -
rxn00777_c0: D-Ribose-5-phosphate ketol-isomerase | ribose-5-phosphate ⇌ D-Ribulose5-phosphate | cytosol | 5.3.1.6 | mmp1189 | -